One subsystem of AGORA2 Bacteroides uniformis CL03T00C23, a genome-scale metabolic model of Bacteroides uniformis CL03T00C23, version 2.01: 901 reactions (part 2 of 5).

166. Glucuronate transport in via proton symport Desmethylnoralfentanil Glucuronide (AM6 Glucuronide), periplasmatic
   Desmethylnoralfentanil Glucuronide (AM6 Glucuronide) [periplasm] + proton [periplasm] => Desmethylnoralfentanil Glucuronide (AM6 Glucuronide) [cytosol] + proton [cytosol]

167. beta-glucuronidase reaction product export Desmethylnoralfentanil (AM6), periplasmatic
   Desmethylnoralfentanil (AM6) [cytosol] => Desmethylnoralfentanil (AM6) [periplasm]

168. Desmethylnoralfentanil (AM6) diffusion extracellular to periplasm
   Desmethylnoralfentanil (AM6) [extracellular space] <=> Desmethylnoralfentanil (AM6) [periplasm]

169. Carboxylamiodarone Glucuronide (M19) diffusion extracellular to periplasm
   Carboxylamiodarone Glucuronide (M19) [extracellular space] <=> Carboxylamiodarone Glucuronide (M19) [periplasm]

170. Glucuronate transport in via proton symport Carboxylamiodarone Glucuronide (M19), periplasmatic
   Carboxylamiodarone Glucuronide (M19) [periplasm] + proton [periplasm] => Carboxylamiodarone Glucuronide (M19) [cytosol] + proton [cytosol]

171. beta-glucuronidase reaction product export Carboxylamiodarone (M12), periplasmatic
   Carboxylamiodarone (M12) [cytosol] => Carboxylamiodarone (M12) [periplasm]

172. Carboxylamiodarone (M12) diffusion extracellular to periplasm
   Carboxylamiodarone (M12) [extracellular space] <=> Carboxylamiodarone (M12) [periplasm]

173. Amiodarone Glucuronide (M16) diffusion extracellular to periplasm
   Amiodarone Glucuronide (M16) [extracellular space] <=> Amiodarone Glucuronide (M16) [periplasm]

174. Glucuronate transport in via proton symport Amiodarone Glucuronide (M16), periplasmatic
   Amiodarone Glucuronide (M16) [periplasm] + proton [periplasm] => Amiodarone Glucuronide (M16) [cytosol] + proton [cytosol]

175. beta-glucuronidase reaction product export Amiodarone, periplasmatic
   Amiodarone [cytosol] => Amiodarone [periplasm]

176. Amiodarone diffusion extracellular to periplasm
   Amiodarone [extracellular space] <=> Amiodarone [periplasm]

177. Amantadine M6 Glucuronide diffusion extracellular to periplasm
   Amantadine M6 Glucuronide [extracellular space] <=> Amantadine M6 Glucuronide [periplasm]

178. Glucuronate transport in via proton symport Amantadine M6 Glucuronide, periplasmatic
   Amantadine M6 Glucuronide [periplasm] + proton [periplasm] => Amantadine M6 Glucuronide [cytosol] + proton [cytosol]

179. beta-glucuronidase reaction product export Oxidation Product Of M3 M6, periplasmatic
   Oxidation Product Of M3 M6 [cytosol] => Oxidation Product Of M3 M6 [periplasm]

180. Oxidation Product Of M3 M6 diffusion extracellular to periplasm
   Oxidation Product Of M3 M6 [extracellular space] <=> Oxidation Product Of M3 M6 [periplasm]

181. 4-Aminobenzoylglycine Glucuronide diffusion extracellular to periplasm
   4-Aminobenzoylglycine Glucuronide [extracellular space] <=> 4-Aminobenzoylglycine Glucuronide [periplasm]

182. Glucuronate transport in via proton symport 4-Aminobenzoylglycine Glucuronide, periplasmatic
   4-Aminobenzoylglycine Glucuronide [periplasm] + proton [periplasm] => 4-Aminobenzoylglycine Glucuronide [cytosol] + proton [cytosol]

183. beta-glucuronidase reaction product export 4-Aminobenzoylglycine, periplasmatic
   4-Aminobenzoylglycine [cytosol] => 4-Aminobenzoylglycine [periplasm]

184. 4-Aminobenzoylglycine diffusion extracellular to periplasm
   4-Aminobenzoylglycine [extracellular space] <=> 4-Aminobenzoylglycine [periplasm]

185. Amylopectin, 900 repeat units diffusion extracellular to periplasm
   Amylopectin, 900 repeat units [extracellular space] <=> Amylopectin, 900 repeat units [periplasm]

186. 7-Amino Nitrozepam diffusion extracellular to periplasm
   7-Amino Nitrozepam [extracellular space] <=> 7-Amino Nitrozepam [periplasm]

187. 7-Amino Nitrozepam transport, reversible, hypothetical reaction, periplasmatic
   7-Amino Nitrozepam [periplasm] <=> 7-Amino Nitrozepam [cytosol]

188. Larch arabinogalactan, gal/ara 6:1, small amount of glcur, MW ~ 116000 diffusion extracellular to periplasm
   Larch arabinogalactan [extracellular space] <=> Larch arabinogalactan [periplasm]

189. Arabinotriose diffusion extracellular to periplasm
   Arabinotriose [extracellular space] <=> Arabinotriose [periplasm]

190. L-arabinose diffusion extracellular to periplasm
   L-arabinose [extracellular space] <=> L-arabinose [periplasm]

191. L-arabinose transport via ABC system, periplasmatic, EC 3.6.3.17
   L-arabinose [periplasm] + ATP [cytosol] + Water [cytosol] => ADP [cytosol] + L-arabinose [cytosol] + proton [cytosol] + hydrogenphosphate [cytosol]

192. beta-glucuronidase reaction product export atorvastatin-acid, periplasmatic
   atorvastatin-acid [cytosol] => atorvastatin-acid [periplasm]

193. atorvastatin-acid diffusion extracellular to periplasm
   atorvastatin-acid [extracellular space] <=> atorvastatin-acid [periplasm]

194. atorvastatin-acyl-glucuronide / G2 diffusion extracellular to periplasm
   atorvastatin-acyl-glucuronide / G2 [extracellular space] <=> atorvastatin-acyl-glucuronide / G2 [periplasm]

195. Glucuronate transport in via proton symport atorvastatin-acyl-glucuronide / G2, periplasmatic
   atorvastatin-acyl-glucuronide / G2 [periplasm] + proton [periplasm] => atorvastatin-acyl-glucuronide / G2 [cytosol] + proton [cytosol]

196. atorvastatin-ether-glucuronide -G1 diffusion extracellular to periplasm
   atorvastatin-ether-glucuronide -G1 [extracellular space] <=> atorvastatin-ether-glucuronide -G1 [periplasm]

197. Glucuronate transport in via proton symport atorvastatin-ether-glucuronide -G1, periplasmatic
   atorvastatin-ether-glucuronide -G1 [periplasm] + proton [periplasm] => atorvastatin-ether-glucuronide -G1 [cytosol] + proton [cytosol]

198. atorvastatin-lactone-ether-glucuronide / G3 diffusion extracellular to periplasm
   atorvastatin-lactone-ether-glucuronide / G3 [extracellular space] <=> atorvastatin-lactone-ether-glucuronide / G3 [periplasm]

199. Glucuronate transport in via proton symport atorvastatin-lactone-ether-glucuronide / G3, periplasmatic
   atorvastatin-lactone-ether-glucuronide / G3 [periplasm] + proton [periplasm] => atorvastatin-lactone-ether-glucuronide / G3 [cytosol] + proton [cytosol]

200. beta-glucuronidase reaction product export atorvastatin-lactone, periplasmatic
   atorvastatin-lactone [cytosol] => atorvastatin-lactone [periplasm]

201. atorvastatin-lactone diffusion extracellular to periplasm
   atorvastatin-lactone [extracellular space] <=> atorvastatin-lactone [periplasm]

202. Bis-(P-Hydroxy-Phenyl)-Pyridyl-2-Methane Glucuronide diffusion extracellular to periplasm
   Bis-(P-Hydroxy-Phenyl)-Pyridyl-2-Methane Glucuronide [extracellular space] <=> Bis-(P-Hydroxy-Phenyl)-Pyridyl-2-Methane Glucuronide [periplasm]

203. Glucuronate transport in via proton symport Bis-(P-Hydroxy-Phenyl)-Pyridyl-2-Methane Glucuronide, periplasmatic
   Bis-(P-Hydroxy-Phenyl)-Pyridyl-2-Methane Glucuronide [periplasm] + proton [periplasm] => Bis-(P-Hydroxy-Phenyl)-Pyridyl-2-Methane Glucuronide [cytosol] + proton [cytosol]

204. beta-glucuronidase reaction product export (Bis-(P-Hydroxyphenyl)-Pyridyl-2-Methane, periplasmatic
   (Bis-(P-Hydroxyphenyl)-Pyridyl-2-Methane [cytosol] => (Bis-(P-Hydroxyphenyl)-Pyridyl-2-Methane [periplasm]

205. (Bis-(P-Hydroxyphenyl)-Pyridyl-2-Methane diffusion extracellular to periplasm
   (Bis-(P-Hydroxyphenyl)-Pyridyl-2-Methane [extracellular space] <=> (Bis-(P-Hydroxyphenyl)-Pyridyl-2-Methane [periplasm]

206. beta-glucuronidase reaction product export BILR 355, periplasmatic
   BILR 355 [cytosol] => BILR 355 [periplasm]

207. BILR 355 diffusion extracellular to periplasm
   BILR 355 [extracellular space] <=> BILR 355 [periplasm]

208. BILR M10 diffusion extracellular to periplasm
   BILR M10 [extracellular space] <=> BILR M10 [periplasm]

209. Glucuronate transport in via proton symport BILR M10, periplasmatic
   BILR M10 [periplasm] + proton [periplasm] => BILR M10 [cytosol] + proton [cytosol]

210. BILR M12 diffusion extracellular to periplasm
   BILR M12 [extracellular space] <=> BILR M12 [periplasm]

211. Glucuronate transport in via proton symport BILR M12, periplasmatic
   BILR M12 [periplasm] + proton [periplasm] => BILR M12 [cytosol] + proton [cytosol]

212. beta-glucuronidase reaction product export BILR M14, periplasmatic
   BILR M14 [cytosol] => BILR M14 [periplasm]

213. BILR M14 diffusion extracellular to periplasm
   BILR M14 [extracellular space] <=> BILR M14 [periplasm]

214. BILR M15 diffusion extracellular to periplasm
   BILR M15 [extracellular space] <=> BILR M15 [periplasm]

215. Glucuronate transport in via proton symport BILR M15, periplasmatic
   BILR M15 [periplasm] + proton [periplasm] => BILR M15 [cytosol] + proton [cytosol]

216. BILR M16 diffusion extracellular to periplasm
   BILR M16 [extracellular space] <=> BILR M16 [periplasm]

217. Glucuronate transport in via proton symport BILR M16, periplasmatic
   BILR M16 [periplasm] + proton [periplasm] => BILR M16 [cytosol] + proton [cytosol]

218. beta-glucuronidase reaction product export BILR M7, periplasmatic
   BILR M7 [cytosol] => BILR M7 [periplasm]

219. BILR M7 diffusion extracellular to periplasm
   BILR M7 [extracellular space] <=> BILR M7 [periplasm]

220. Brivudine diffusion extracellular to periplasm
   Brivudine [extracellular space] <=> Brivudine [periplasm]

221. Brivudine transport in via proton symport, periplasmatic
   Brivudine [periplasm] + proton [periplasm] => Brivudine [cytosol] + proton [cytosol]

222. Bosentan Glucuronide diffusion extracellular to periplasm
   Bosentan Glucuronide [extracellular space] <=> Bosentan Glucuronide [periplasm]

223. Glucuronate transport in via proton symport Bosentan Glucuronide, periplasmatic
   Bosentan Glucuronide [periplasm] + proton [periplasm] => Bosentan Glucuronide [cytosol] + proton [cytosol]

224. beta-glucuronidase reaction product export Bosentan, periplasmatic
   Bosentan [cytosol] => Bosentan [periplasm]

225. Bosentan diffusion extracellular to periplasm
   Bosentan [extracellular space] <=> Bosentan [periplasm]

226. (E)-5-(2-Bromovinyl)Uracil export, periplasmatic
   (E)-5-(2-Bromovinyl)Uracil [cytosol] => (E)-5-(2-Bromovinyl)Uracil [periplasm]

227. (E)-5-(2-Bromovinyl)Uracil diffusion extracellular to periplasm
   (E)-5-(2-Bromovinyl)Uracil [extracellular space] <=> (E)-5-(2-Bromovinyl)Uracil [periplasm]

228. Benzoic Acid Glucuronide diffusion extracellular to periplasm
   Benzoic Acid Glucuronide [extracellular space] <=> Benzoic Acid Glucuronide [periplasm]

229. Glucuronate transport in via proton symport Benzoic Acid Glucuronide, periplasmatic
   Benzoic Acid Glucuronide [periplasm] + proton [periplasm] => Benzoic Acid Glucuronide [cytosol] + proton [cytosol]

230. beta-glucuronidase reaction product export Benzoate, periplasmatic
   benzoate [cytosol] => benzoate [periplasm]

231. benzoate diffusion extracellular to periplasm
   benzoate [extracellular space] <=> benzoate [periplasm]

232. chenodeoxycholate diffusion extracellular to periplasm
   chenodeoxycholate [extracellular space] <=> chenodeoxycholate [periplasm]

233. calcium(2+) diffusion extracellular to periplasm, EC 3.6.3.8
   calcium(2+) [extracellular space] <=> calcium(2+) [periplasm]

234. Calcium transport via proton antiport, irreversible, periplasmatic
   calcium(2+) [periplasm] + proton [cytosol] => calcium(2+) [cytosol] + proton [periplasm]

235. S-carboxy ibuprofen glucuronide diffusion extracellular to periplasm
   S-carboxy ibuprofen glucuronide [extracellular space] <=> S-carboxy ibuprofen glucuronide [periplasm]

236. Glucuronate transport in via proton symport (in),S-carboxy ibuprofen glucuronide, periplasmatic
   S-carboxy ibuprofen glucuronide [periplasm] + proton [periplasm] => S-carboxy ibuprofen glucuronide [cytosol] + proton [cytosol]

237. beta-glucuronidase reaction product export,S-carboxy ibuprofen, periplasmatic
   S-carboxy ibuprofen [cytosol] => S-carboxy ibuprofen [periplasm]

238. S-carboxy ibuprofen diffusion extracellular to periplasm
   S-carboxy ibuprofen [extracellular space] <=> S-carboxy ibuprofen [periplasm]

239. Cob(I)alamin diffusion extracellular to periplasm
   Cob(I)alamin [extracellular space] <=> Cob(I)alamin [periplasm]

240. Cob(1)alamin transport via ABC system, periplasmatic, EC 3.6.3.33
   ATP [cytosol] + Cob(I)alamin [periplasm] + Water [cytosol] => ADP [cytosol] + Cob(I)alamin [cytosol] + proton [cytosol] + hydrogenphosphate [cytosol]

241. Cob(II)alamin diffusion extracellular to periplasm
   Cob(II)alamin [extracellular space] <=> Cob(II)alamin [periplasm]

242. Cob(II)alamin transport via ABC system, periplasmatic
   ATP [cytosol] + Cob(II)alamin [periplasm] + Water [cytosol] => ADP [cytosol] + Cob(II)alamin [cytosol] + proton [cytosol] + hydrogenphosphate [cytosol]

243. Carbamazepine Glucuronide diffusion extracellular to periplasm
   Carbamazepine Glucuronide [extracellular space] <=> Carbamazepine Glucuronide [periplasm]

244. Glucuronate transport in via proton symport Carbamazepine Glucuronide, periplasmatic
   Carbamazepine Glucuronide [periplasm] + proton [periplasm] => Carbamazepine Glucuronide [cytosol] + proton [cytosol]

245. beta-glucuronidase reaction product export Carbamazepine, periplasmatic
   Carbamazepine [cytosol] => Carbamazepine [periplasm]

246. Carbamazepine diffusion extracellular to periplasm
   Carbamazepine [extracellular space] <=> Carbamazepine [periplasm]

247. cadmium transport out via ABC system, periplasmatic
   ATP [cytosol] + Cadmium [cytosol] + Water [cytosol] => ADP [cytosol] + Cadmium [periplasm] + proton [cytosol] + hydrogenphosphate [cytosol]

248. Cadmium diffusion extracellular to periplasm
   Cadmium [extracellular space] <=> Cadmium [periplasm]

249. CD6168 Glucuronide diffusion extracellular to periplasm
   CD6168 Glucuronide [extracellular space] <=> CD6168 Glucuronide [periplasm]

250. Glucuronate transport in via proton symport CD6168 Glucuronide, periplasmatic
   CD6168 Glucuronide [periplasm] + proton [periplasm] => CD6168 Glucuronide [cytosol] + proton [cytosol]

251. beta-glucuronidase reaction product export CD6168, periplasmatic
   CD6168 [cytosol] => CD6168 [periplasm]

252. CD6168 diffusion extracellular to periplasm
   CD6168 [extracellular space] <=> CD6168 [periplasm]

253. cellobiose diffusion extracellular to periplasm
   cellobiose [extracellular space] <=> cellobiose [periplasm]

254. Cellobiose transport via ATP transporter, periplasmatic
   ATP [cytosol] + cellobiose [periplasm] + Water [cytosol] => ADP [cytosol] + cellobiose [cytosol] + proton [cytosol] + hydrogenphosphate [cytosol]

255. Chloramphenicol 3-Glucuronide diffusion extracellular to periplasm
   Chloramphenicol 3-Glucuronide [extracellular space] <=> Chloramphenicol 3-Glucuronide [periplasm]

256. Glucuronate transport in via proton symport Chloramphenicol 3-Glucuronide, periplasmatic
   Chloramphenicol 3-Glucuronide [periplasm] + proton [periplasm] => Chloramphenicol 3-Glucuronide [cytosol] + proton [cytosol]

257. Chloramphenicol diffusion extracellular to periplasm
   Chloramphenicol [extracellular space] <=> Chloramphenicol [periplasm]

258. Chloramphenicol transport, reversible, hypothetical reaction, periplasmatic
   Chloramphenicol [periplasm] <=> Chloramphenicol [cytosol]

259. beta-glucuronidase reaction product export Chloramphenicol, periplasmatic
   Chloramphenicol [cytosol] => Chloramphenicol [periplasm]

260. Cholate diffusion extracellular to periplasm
   Cholate [extracellular space] <=> Cholate [periplasm]

261. Citrate diffusion extracellular to periplasm
   Citrate [extracellular space] <=> Citrate [periplasm]

262. iron (III) dicitrate transport via ABC system, periplasmatic
   ATP [cytosol] + 2 Citrate [periplasm] + Fe3+ [periplasm] + Water [cytosol] => ADP [cytosol] + 2 Citrate [cytosol] + Fe3+ [cytosol] + proton [cytosol] + hydrogenphosphate [cytosol]

263. Carboxycelecoxib Glucuronide diffusion extracellular to periplasm
   Carboxycelecoxib Glucuronide [extracellular space] <=> Carboxycelecoxib Glucuronide [periplasm]

264. Glucuronate transport in via proton symport Carboxycelecoxib Glucuronide, periplasmatic
   Carboxycelecoxib Glucuronide [periplasm] + proton [periplasm] => Carboxycelecoxib Glucuronide [cytosol] + proton [cytosol]

265. beta-glucuronidase reaction product export Carboxycelecoxib, periplasmatic
   Carboxycelecoxib [cytosol] => Carboxycelecoxib [periplasm]

266. Carboxycelecoxib diffusion extracellular to periplasm
   Carboxycelecoxib [extracellular space] <=> Carboxycelecoxib [periplasm]

267. Celecoxib Glucuronide diffusion extracellular to periplasm
   Celecoxib Glucuronide [extracellular space] <=> Celecoxib Glucuronide [periplasm]

268. Glucuronate transport in via proton symport Celecoxib Glucuronide, periplasmatic
   Celecoxib Glucuronide [periplasm] + proton [periplasm] => Celecoxib Glucuronide [cytosol] + proton [cytosol]

269. beta-glucuronidase reaction product export Celecoxib, periplasmatic
   Celecoxib [cytosol] => Celecoxib [periplasm]

270. Celecoxib diffusion extracellular to periplasm
   Celecoxib [extracellular space] <=> Celecoxib [periplasm]

271. beta-glucuronidase reaction product export Clopidogrel Carboxylic Acid, periplasmatic
   Clopidogrel Carboxylic Acid [cytosol] => Clopidogrel Carboxylic Acid [periplasm]

272. Clopidogrel Carboxylic Acid diffusion extracellular to periplasm
   Clopidogrel Carboxylic Acid [extracellular space] <=> Clopidogrel Carboxylic Acid [periplasm]

273. Clopidogrel Acyl-Beta-D-Glucuronide diffusion extracellular to periplasm
   Clopidogrel Acyl-Beta-D-Glucuronide [extracellular space] <=> Clopidogrel Acyl-Beta-D-Glucuronide [periplasm]

274. Glucuronate transport in via proton symport Clopidogrel Acyl-Beta-D-Glucuronide, periplasmatic
   Clopidogrel Acyl-Beta-D-Glucuronide [periplasm] + proton [periplasm] => Clopidogrel Acyl-Beta-D-Glucuronide [cytosol] + proton [cytosol]

275. Chloride diffusion extracellular to periplasm
   Chloride [extracellular space] <=> Chloride [periplasm]

276. Major Facilitator(MFS) TCDB:2.A.1.14.6, periplasmatic
   Chloride [periplasm] <=> Chloride [cytosol]

277. carbon dioxide diffusion extracellular to periplasm
   Carbon dioxide [extracellular space] <=> Carbon dioxide [periplasm]

278. CO2 Transporter via Diffusion, periplasmatic
   Carbon dioxide [periplasm] <=> Carbon dioxide [cytosol]

279. Co2+ diffusion extracellular to periplasm
   Co2+ [extracellular space] <=> Co2+ [periplasm]

280. cobalt transport in/out via permease (no H+), periplasmatic
   Co2+ [cytosol] <=> Co2+ [periplasm]

281. chromate transport out via proton antiport, periplasmatic
   chromate [cytosol] + proton [periplasm] <=> chromate [periplasm] + proton [cytosol]

282. chromate diffusion extracellular to periplasm
   chromate [extracellular space] <=> chromate [periplasm]

283. beta-glucuronidase reaction product export cerivastatin-M1, periplasmatic
   cerivastatin-M1 [cytosol] => cerivastatin-M1 [periplasm]

284. cerivastatin-M1 diffusion extracellular to periplasm
   cerivastatin-M1 [extracellular space] <=> cerivastatin-M1 [periplasm]

285. beta-glucuronidase reaction product export cerivastatin-M23, periplasmatic
   cerivastatin-M23 [cytosol] => cerivastatin-M23 [periplasm]

286. cerivastatin-M23 diffusion extracellular to periplasm
   cerivastatin-M23 [extracellular space] <=> cerivastatin-M23 [periplasm]

287. Cu2+ diffusion extracellular to periplasm
   Cu2+ [extracellular space] <=> Cu2+ [periplasm]

288. Copper transport via ABC system, periplasmatic
   ATP [cytosol] + Cu2+ [periplasm] + Water [cytosol] => ADP [cytosol] + Cu2+ [cytosol] + proton [cytosol] + hydrogenphosphate [cytosol]

289. Copper export via ATPase, periplasmatic
   ATP [cytosol] + Cu2+ [cytosol] + Water [cytosol] => ADP [cytosol] + Cu2+ [periplasm] + proton [cytosol] + hydrogenphosphate [cytosol]

290. cerivastatin-M1-glucuronide diffusion extracellular to periplasm
   cerivastatin-M1-glucuronide [extracellular space] <=> cerivastatin-M1-glucuronide [periplasm]

291. Glucuronate transport in via proton symport cerivastatin-M1-glucuronide, periplasmatic
   cerivastatin-M1-glucuronide [periplasm] + proton [periplasm] => cerivastatin-M1-glucuronide [cytosol] + proton [cytosol]

292. cerivastatin-M23-glucuronide diffusion extracellular to periplasm
   cerivastatin-M23-glucuronide [extracellular space] <=> cerivastatin-M23-glucuronide [periplasm]

293. Glucuronate transport in via proton symport cerivastatin-M23-glucuronide, periplasmatic
   cerivastatin-M23-glucuronide [periplasm] + proton [periplasm] => cerivastatin-M23-glucuronide [cytosol] + proton [cytosol]

294. Cytidine diffusion extracellular to periplasm
   Cytidine [extracellular space] <=> Cytidine [periplasm]

295. Cytidine Transport in via Proton Symport, Reversible, periplasmatic
   Cytidine [periplasm] + proton [periplasm] <=> Cytidine [cytosol] + proton [cytosol]

296. Clonazepam diffusion extracellular to periplasm
   Clonazepam [extracellular space] <=> Clonazepam [periplasm]

297. Clonazepam transport, reversible, hypothetical reaction, periplasmatic
   Clonazepam [periplasm] <=> Clonazepam [cytosol]

298. Deaminated Amiodarone Glucuronide (M14) diffusion extracellular to periplasm
   Deaminated Amiodarone Glucuronide (M14) [extracellular space] <=> Deaminated Amiodarone Glucuronide (M14) [periplasm]

299. Glucuronate transport in via proton symport Deaminated Amiodarone Glucuronide (M14), periplasmatic
   Deaminated Amiodarone Glucuronide (M14) [periplasm] + proton [periplasm] => Deaminated Amiodarone Glucuronide (M14) [cytosol] + proton [cytosol]

300. beta-glucuronidase reaction product export Deaminated Amiodarone (M5), periplasmatic
   Deaminated Amiodarone (M5) [cytosol] => Deaminated Amiodarone (M5) [periplasm]

301. Deaminated Amiodarone (M5) diffusion extracellular to periplasm
   Deaminated Amiodarone (M5) [extracellular space] <=> Deaminated Amiodarone (M5) [periplasm]

302. 2-deoxyadenosine diffusion extracellular to periplasm
   2-deoxyadenosine [extracellular space] <=> 2-deoxyadenosine [periplasm]

303. deoxyadenosine transport in via proton symport reversible, periplasmatic
   2-deoxyadenosine [periplasm] + proton [periplasm] <=> 2-deoxyadenosine [cytosol] + proton [cytosol]

304. Diclofenac Acyl Glucuronide diffusion extracellular to periplasm
   Diclofenac Acyl Glucuronide [extracellular space] <=> Diclofenac Acyl Glucuronide [periplasm]

305. Glucuronate transport in via proton symport Diclofenac Acyl Glucuronide, periplasmatic
   Diclofenac Acyl Glucuronide [periplasm] + proton [periplasm] => Diclofenac Acyl Glucuronide [cytosol] + proton [cytosol]

306. beta-glucuronidase reaction product export Diclofenac, periplasmatic
   Diclofenac [cytosol] => Diclofenac [periplasm]

307. Diclofenac diffusion extracellular to periplasm
   Diclofenac [extracellular space] <=> Diclofenac [periplasm]

308. deoxycholic acid diffusion extracellular to periplasm
   deoxycholic acid [extracellular space] <=> deoxycholic acid [periplasm]

309. Deoxycytidine diffusion extracellular to periplasm
   Deoxycytidine [extracellular space] <=> Deoxycytidine [periplasm]

310. deoxycytidine transport in via proton symport reversible, periplasmatic
   Deoxycytidine [periplasm] + proton [periplasm] <=> Deoxycytidine [cytosol] + proton [cytosol]

311. Di-N-Desethylamiodarone Glucuronide Conjugate (DDEA_Glc)  diffusion extracellular to periplasm
   Di-N-Desethylamiodarone Glucuronide Conjugate (DDEA_Glc) [extracellular space] <=> Di-N-Desethylamiodarone Glucuronide Conjugate (DDEA_Glc) [periplasm]

312. Glucuronate transport in via proton symport Di-N-Desethylamiodarone Glucuronide Conjugate (DDEA_Glc), periplasmatic
   Di-N-Desethylamiodarone Glucuronide Conjugate (DDEA_Glc) [periplasm] + proton [periplasm] => Di-N-Desethylamiodarone Glucuronide Conjugate (DDEA_Glc) [cytosol] + proton [cytosol]

313. beta-glucuronidase reaction product export Di-N-Desethylamiodarone (DDEA), periplasmatic
   Di-N-Desethylamiodarone (DDEA) [cytosol] => Di-N-Desethylamiodarone (DDEA) [periplasm]

314. Di-N-Desethylamiodarone (DDEA)  diffusion extracellular to periplasm
   Di-N-Desethylamiodarone (DDEA) [extracellular space] <=> Di-N-Desethylamiodarone (DDEA) [periplasm]

315. Desmethylastemozole Glucuronide diffusion extracellular to periplasm
   Desmethylastemozole Glucuronide [extracellular space] <=> Desmethylastemozole Glucuronide [periplasm]

316. Glucuronate transport in via proton symport Desmethylastemozole Glucuronide, periplasmatic
   Desmethylastemozole Glucuronide [periplasm] + proton [periplasm] => Desmethylastemozole Glucuronide [cytosol] + proton [cytosol]

317. beta-glucuronidase reaction product export Desmethylastemizole, periplasmatic
   Desmethylastemizole [cytosol] => Desmethylastemizole [periplasm]

318. Desmethylastemizole diffusion extracellular to periplasm
   Desmethylastemizole [extracellular space] <=> Desmethylastemizole [periplasm]

319. Dextran 40, 1,6-alpha-D-Glucan diffusion extracellular to periplasm
   Dextran 40, 1,6-alpha-D-Glucan [extracellular space] <=> Dextran 40, 1,6-alpha-D-Glucan [periplasm]

320. Gemcitabine diffusion extracellular to periplasm
   Gemcitabine [extracellular space] <=> Gemcitabine [periplasm]

321. Gemcitabine (2,2-difluorodeoxycytidine) Purine nucleoside ABC transporter, periplasmatic
   ATP [cytosol] + Gemcitabine [periplasm] + Water [cytosol] => ADP [cytosol] + Gemcitabine [cytosol] + proton [cytosol] + hydrogenphosphate [cytosol]

322. 2,2-Difluorodeoxyuridine export, periplasmatic
   2,2-Difluorodeoxyuridine [cytosol] => 2,2-Difluorodeoxyuridine [periplasm]

323. 2,2-Difluorodeoxyuridine diffusion extracellular to periplasm
   2,2-Difluorodeoxyuridine [extracellular space] <=> 2,2-Difluorodeoxyuridine [periplasm]

324. glycochenodeoxycholate diffusion extracellular to periplasm
   glycochenodeoxycholate [extracellular space] <=> glycochenodeoxycholate [periplasm]

325. Deoxyguanosine diffusion extracellular to periplasm
   Deoxyguanosine [extracellular space] <=> Deoxyguanosine [periplasm]

326. deoxyguanosine transport in via proton symport, periplasmatic
   Deoxyguanosine [periplasm] + proton [periplasm] => Deoxyguanosine [cytosol] + proton [cytosol]

327. 1,4-Dihydroxy-2-naphthoate diffusion extracellular to periplasm
   1,4-Dihydroxy-2-naphthoate [extracellular space] <=> 1,4-Dihydroxy-2-naphthoate [periplasm]

328. Transport of 1,4-Dihydroxy-2-naphthoate, hypothetical reaction, periplasmatic
   1,4-Dihydroxy-2-naphthoate [periplasm] <=> 1,4-Dihydroxy-2-naphthoate [cytosol]

329. Digoxin 16-Glucuronide diffusion extracellular to periplasm
   Digoxin 16-Glucuronide [extracellular space] <=> Digoxin 16-Glucuronide [periplasm]

330. Glucuronate transport in via proton symport Digoxin 16-Glucuronide, periplasmatic
   Digoxin 16-Glucuronide [periplasm] + proton [periplasm] => Digoxin 16-Glucuronide [cytosol] + proton [cytosol]

331. beta-glucuronidase reaction product export Digoxin, periplasmatic
   Digoxin [cytosol] => Digoxin [periplasm]

332. Digoxin diffusion extracellular to periplasm
   Digoxin [extracellular space] <=> Digoxin [periplasm]

333. Deoxyinosine diffusion extracellular to periplasm
   Deoxyinosine [extracellular space] <=> Deoxyinosine [periplasm]

334. deoxyinosine transport in via proton symport, periplasmatic
   Deoxyinosine [periplasm] + proton [periplasm] => Deoxyinosine [cytosol] + proton [cytosol]

335. Deleobuvir Glucuronide diffusion extracellular to periplasm
   Deleobuvir Glucuronide [extracellular space] <=> Deleobuvir Glucuronide [periplasm]

336. Glucuronate transport in via proton symport Deleobuvir Glucuronide, periplasmatic
   Deleobuvir Glucuronide [periplasm] + proton [periplasm] => Deleobuvir Glucuronide [cytosol] + proton [cytosol]

337. beta-glucuronidase reaction product export Deleobuvir, periplasmatic
   Deleobuvir [cytosol] => Deleobuvir [periplasm]

338. Deleobuvir diffusion extracellular to periplasm
   Deleobuvir [extracellular space] <=> Deleobuvir [periplasm]

339. beta-glucuronidase reaction product export 5-O-Desmethyl Donepezil, periplasmatic
   5-O-Desmethyl Donepezil [cytosol] => 5-O-Desmethyl Donepezil [periplasm]

340. 5-O-Desmethyl Donepezil diffusion extracellular to periplasm
   5-O-Desmethyl Donepezil [extracellular space] <=> 5-O-Desmethyl Donepezil [periplasm]

341. beta-glucuronidase reaction product export 6-O-Desmethyldonepezil, periplasmatic
   6-O-Desmethyldonepezil [cytosol] => 6-O-Desmethyldonepezil [periplasm]

342. 6-O-Desmethyldonepezil diffusion extracellular to periplasm
   6-O-Desmethyldonepezil [extracellular space] <=> 6-O-Desmethyldonepezil [periplasm]

343. Donepezil Metabolite M11 diffusion extracellular to periplasm
   Donepezil Metabolite M11 [extracellular space] <=> Donepezil Metabolite M11 [periplasm]

344. Glucuronate transport in via proton symport Donepezil Metabolite M11, periplasmatic
   Donepezil Metabolite M11 [periplasm] + proton [periplasm] => Donepezil Metabolite M11 [cytosol] + proton [cytosol]

345. Donepezil Metabolite M12 diffusion extracellular to periplasm
   Donepezil Metabolite M12 [extracellular space] <=> Donepezil Metabolite M12 [periplasm]

346. Glucuronate transport in via proton symport Donepezil Metabolite M12, periplasmatic
   Donepezil Metabolite M12 [periplasm] + proton [periplasm] => Donepezil Metabolite M12 [cytosol] + proton [cytosol]

347. Donepezil Metabolite M13 diffusion extracellular to periplasm
   Donepezil Metabolite M13 [extracellular space] <=> Donepezil Metabolite M13 [periplasm]

348. Glucuronate transport in via proton symport Donepezil Metabolite M13, periplasmatic
   Donepezil Metabolite M13 [periplasm] + proton [periplasm] => Donepezil Metabolite M13 [cytosol] + proton [cytosol]

349. Donepezil Metabolite M14 diffusion extracellular to periplasm
   Donepezil Metabolite M14 [extracellular space] <=> Donepezil Metabolite M14 [periplasm]

350. Glucuronate transport in via proton symport Donepezil Metabolite M14, periplasmatic
   Donepezil Metabolite M14 [periplasm] + proton [periplasm] => Donepezil Metabolite M14 [cytosol] + proton [cytosol]

351. beta-glucuronidase reaction product export Donepezil Metabolite M9, periplasmatic
   Donepezil Metabolite M9 [cytosol] => Donepezil Metabolite M9 [periplasm]

352. Donepezil Metabolite M9 diffusion extracellular to periplasm
   Donepezil Metabolite M9 [extracellular space] <=> Donepezil Metabolite M9 [periplasm]

353. Etravarine Dihydroxylated Glucuronide diffusion extracellular to periplasm
   Etravarine Dihydroxylated Glucuronide [extracellular space] <=> Etravarine Dihydroxylated Glucuronide [periplasm]

354. Glucuronate transport in via proton symport Etravarine Dihydroxylated Glucuronide, periplasmatic
   Etravarine Dihydroxylated Glucuronide [periplasm] + proton [periplasm] => Etravarine Dihydroxylated Glucuronide [cytosol] + proton [cytosol]

Subsystem: Transport, periplasmatic